One subsystem of AGORA 1.03 Enterococcus faecalis V583, a genome-scale metabolic model of Enterococcus faecalis V583: 5 reactions and 5 genes.

1. Dimethylallyltranstransferase, EC 2.5.1.1
   Dimethylallyl diphosphate + Isopentenyl diphosphate -> Geranyl diphosphate + Diphosphate  (cytosol)
   Genes: 6666666.59017.peg.942 and 6666666.59017.peg.942 and 6666666.59017.peg.942 and 6666666.59017.peg.942

2. Geranyltranstransferase, EC 2.5.1.10
   Geranyl diphosphate + Isopentenyl diphosphate -> Farnesyl diphosphate + Diphosphate  (cytosol)
   Genes: 6666666.59017.peg.942 and 6666666.59017.peg.942 and 6666666.59017.peg.942 and 6666666.59017.peg.942

3. Farnesyltranstransferase, EC 2.5.1.29
   Farnesyl diphosphate + Isopentenyl diphosphate -> 2-trans,6-trans,10-trans-geranylgeranyl diphosphate(3-) + Diphosphate  (cytosol)
   Genes: 6666666.59017.peg.3105 or 6666666.59017.peg.942 or (6666666.59017.peg.3106 or 6666666.59017.peg.1973) or 6666666.59017.peg.942

4. Farnesyltranstransferase (Trans, Trans, Cis-Geranylgeranyl Diphosphate-Generating), EC 2.5.1.-
   Farnesyl diphosphate + Isopentenyl diphosphate -> Diphosphate + trans,trans,cis-Geranylgeranyl diphosphate  (cytosol)
   Genes: 6666666.59017.peg.2389

5. (R)-Mevalonate:NADP+ Oxidoreductase (Coa Acylating)
   CoA + (R)-mevalonate + 2 NADP+ <-> 2 H+ + Hydroxymethylglutaryl-CoA + 2 NADPH  (cytosol)

Subsystem: Cholesterol metabolism